One subsystem of Path2Models BMID000000142462, a genome-scale metabolic model of Methanomethylovorans hollandica (strain DSM 15978 / NBRC 107637 / DMS1): 1 reaction and 1 gene.
The model assigns no subsystems; reactions are grouped by the KEGG pathway of their KEGG reaction, so a group may be only a fragment of its pathway. Arrows are two-way because the pipeline did not curate directions.

1. UDP-glucose:NAD+ 6-oxidoreductase, EC 1.1.1.22
   H2O + UDP-D-glucose(2-) + 2 NAD(+) <=> 3 H(+) + 2 NADH(2-) + UDP-alpha-D-glucuronate(3-)  (intracellular)
   Genes: METHO_RS11220 [Metho_2336]

Subsystem: Ascorbate and aldarate metabolism